pcSecKmarx_NG (edkerk/pcSecYeastSpecies): Reactions with no subsystem (part 4 of 119)
Organism: an organism or community that the file does not name
17609 reactions and 738 genes.

606. dolichyl D-mannosyl phosphate[c]<=>dolichyl phosphate[c]+mannan[c] (r_0908_2_rvs)
   H+ + mannan + dolichyl phosphate → dolichyl D-mannosyl phosphate  (cytoplasm)
   Genes: KLMA_30233

607. dolichyl D-mannosyl phosphate[c]<=>dolichyl phosphate[c]+mannan[c] (r_0908_3_fwd)
   dolichyl D-mannosyl phosphate → H+ + mannan + dolichyl phosphate  (cytoplasm)
   Genes: KLMA_40486

608. dolichyl D-mannosyl phosphate[c]<=>dolichyl phosphate[c]+mannan[c] (r_0908_3_rvs)
   H+ + mannan + dolichyl phosphate → dolichyl D-mannosyl phosphate  (cytoplasm)
   Genes: KLMA_40486

609. dolichyl D-mannosyl phosphate[c]<=>dolichyl phosphate[c]+mannan[c] (r_0908_4_fwd)
   dolichyl D-mannosyl phosphate → H+ + mannan + dolichyl phosphate  (cytoplasm)
   Genes: KLMA_40257

610. dolichyl D-mannosyl phosphate[c]<=>dolichyl phosphate[c]+mannan[c] (r_0908_4_rvs)
   H+ + mannan + dolichyl phosphate → dolichyl D-mannosyl phosphate  (cytoplasm)
   Genes: KLMA_40257

611. dolichyl D-mannosyl phosphate[c]<=>dolichyl phosphate[c]+mannan[c] (r_0908_5_fwd)
   dolichyl D-mannosyl phosphate → H+ + mannan + dolichyl phosphate  (cytoplasm)
   Genes: KLMA_30539

612. dolichyl D-mannosyl phosphate[c]<=>dolichyl phosphate[c]+mannan[c] (r_0908_5_rvs)
   H+ + mannan + dolichyl phosphate → dolichyl D-mannosyl phosphate  (cytoplasm)
   Genes: KLMA_30539

613. UDP-N-acetyl-glucosamine-1-P transferase (r_1961)
   UDP-N-acetyl-alpha-D-glucosamine + dolichyl phosphate → UMP + N-acetyl-D-diglucosaminyldiphosphodolichol  (cytoplasm)

614. RNA pseudoreaction (r_1910)
   0.92808 AMP + 0.58651 CMP + 0.64069 GMP + 0.78947 UMP → RNA  (cytoplasm)

615. UDP-GlcNAc transferase (r_1962)
   UDP-N-acetyl-alpha-D-glucosamine + N-acetyl-D-diglucosaminyldiphosphodolichol → UDP + N,N-diacetylchitobiosyldiphosphodolichol  (cytoplasm)

616. Mannosyltransferase (r_1963)
   GDP-alpha-D-mannose + N,N-diacetylchitobiosyldiphosphodolichol → GDP + alpha-D-mannosyldiacetylchitobiosyldiphosphodolichol  (cytoplasm)

617. alpha-1,3-mannosyltransferase (r_1964)
   GDP-alpha-D-mannose + alpha-D-mannosyldiacetylchitobiosyldiphosphodolichol → GDP + Mannose(2)GlucoseNAc(2)-PP-dolichol  (cytoplasm)

618. alpha-1,6-mannosyltransferase (r_1965)
   GDP-alpha-D-mannose + Mannose(2)GlucoseNAc(2)-PP-dolichol → GDP + Mannose(3)GlucoseNAc(2)-PP-dolichol  (cytoplasm)

619. alpha-1,2-mannosyltransferase (r_1966)
   GDP-alpha-D-mannose + Mannose(3)GlucoseNAc(2)-PP-dolichol → GDP + Mannose(4)GlucoseNAc(2)-PP-dolichol  (cytoplasm)

620. alpha-1,2-mannosyltransferase (r_1967)
   GDP-alpha-D-mannose + Mannose(4)GlucoseNAc(2)-PP-dolichol → GDP + Mannose(5)GlucoseNAc(2)-PP-dolichol  (cytoplasm)

621. GDP-alpha-D-mannose[c]<=>GDP[c]+mannan[c] (r_0090_1_rvs)
   H+ + GDP + mannan → GDP-alpha-D-mannose  (cytoplasm)
   Genes: KLMA_10707

622. GDP-alpha-D-mannose[c]<=>GDP[c]+mannan[c] (r_0090_1_fwd)
   GDP-alpha-D-mannose → H+ + GDP + mannan  (cytoplasm)
   Genes: KLMA_10707

623. GDP-alpha-D-mannose[c]<=>GDP[c]+mannan[c] (r_0090_2_rvs)
   H+ + GDP + mannan → GDP-alpha-D-mannose  (cytoplasm)
   Genes: KLMA_80049

624. GDP-alpha-D-mannose[c]<=>GDP[c]+mannan[c] (r_0090_2_fwd)
   GDP-alpha-D-mannose → H+ + GDP + mannan  (cytoplasm)
   Genes: KLMA_80049

625. G10614[c]+mannan[c]<=>G10620[c]+G10737[c] (r_0902_1_fwd)
   mannan + G10614 → G10620 + G10737  (cytoplasm)
   Genes: KLMA_70427

626. G00002[c]+G10614[c]<=>G00003[c]+G10620[c] (r_0875_rvs)
   G00003 + G10620 → G00002 + G10614  (cytoplasm)
   Genes: KLMA_80292

627. G00001[c]+G10610[c]<=>G00002[c]+G10619[c] (r_0874_rvs)
   G00002 + G10619 → G00001 + G10610  (cytoplasm)
   Genes: KLMA_40126 and KLMA_50144

628. G00001[c]+G10610[c]<=>G00002[c]+G10619[c] (r_0874_fwd)
   G00001 + G10610 → G00002 + G10619  (cytoplasm)
   Genes: KLMA_40126 and KLMA_50144

629. G00002[c]+G10614[c]<=>G00003[c]+G10620[c] (r_0875_fwd)
   G00002 + G10614 → G00003 + G10620  (cytoplasm)
   Genes: KLMA_80292

630. G00003[c]+G10614[c]<=>G00004[c]+G10620[c] (r_0876_fwd)
   G00003 + G10614 → G10620 + G00004  (cytoplasm)
   Genes: KLMA_40539

631. G00003[c]+G10614[c]<=>G00004[c]+G10620[c] (r_0876_rvs)
   G10620 + G00004 → G00003 + G10614  (cytoplasm)
   Genes: KLMA_40539

632. GDP-mannose:glycolipid 1,2-alpha-D-mannosyltransferase (r_0883_fwd)
   G10614 + G00005 → G10620 + G10526  (cytoplasm)
   Genes: KLMA_80151

633. GDP-mannose:glycolipid 1,2-alpha-D-mannosyltransferase (r_0883_rvs)
   G10620 + G10526 → G10614 + G00005  (cytoplasm)
   Genes: KLMA_80151

634. G00004[c]+G10614[c]<=>G00005[c]+G10620[c] (r_0885_rvs)
   G10620 + G00005 → G10614 + G00004  (cytoplasm)
   Genes: KLMA_40539

635. G00004[c]+G10614[c]<=>G00005[c]+G10620[c] (r_0885_fwd)
   G10614 + G00004 → G10620 + G00005  (cytoplasm)
   Genes: KLMA_40539

636. GDP-mannose:glycolipid 1,2-alpha-D-mannosyltransferase (r_0884_rvs)
   G10620 + G00006 → G10614 + G10526  (cytoplasm)
   Genes: KLMA_80151

637. GDP-mannose:glycolipid 1,2-alpha-D-mannosyltransferase (r_0884_fwd)
   G10614 + G10526 → G10620 + G00006  (cytoplasm)
   Genes: KLMA_80151

638. G00006[c]+G10617[c]<=>G10595[c]+G10622[c] (r_0886_fwd)
   G00006 + G10617 → G10622 + G10595  (cytoplasm)
   Genes: KLMA_80379

639. G00006[c]+G10617[c]<=>G10595[c]+G10622[c] (r_0886_rvs)
   G10622 + G10595 → G00006 + G10617  (cytoplasm)
   Genes: KLMA_80379

640. G10595[c]+G10617[c]<=>G10596[c]+G10622[c] (r_0888_fwd)
   G10595 + G10617 → G10622 + G10596  (cytoplasm)
   Genes: KLMA_50609

641. G10595[c]+G10617[c]<=>G10596[c]+G10622[c] (r_0888_rvs)
   G10622 + G10596 → G10595 + G10617  (cytoplasm)
   Genes: KLMA_50609

642. G10596[c]+G10617[c]<=>G10597[c]+G10622[c] (r_0890_fwd)
   G10617 + G10596 → G10622 + G10597  (cytoplasm)
   Genes: KLMA_70199

643. G10596[c]+G10617[c]<=>G10597[c]+G10622[c] (r_0890_rvs)
   G10622 + G10597 → G10617 + G10596  (cytoplasm)
   Genes: KLMA_70199

644. G10597[c]+G10617[c]<=>G00007[c]+G10622[c] (r_0892_fwd)
   G10617 + G10597 → G00007 + G10622  (cytoplasm)
   Genes: KLMA_50609

645. G00007[c]+G10618[c]<=>G10598[c]+G10622[c] (r_0866_fwd)
   G00007 + G10618 → G10598 + G10622  (cytoplasm)
   Genes: KLMA_80037

646. G00007[c]+G10618[c]<=>G10598[c]+G10622[c] (r_0866_rvs)
   G10598 + G10622 → G00007 + G10618  (cytoplasm)
   Genes: KLMA_80037

647. G10597[c]+G10617[c]<=>G00007[c]+G10622[c] (r_0892_rvs)
   G00007 + G10622 → G10617 + G10597  (cytoplasm)
   Genes: KLMA_50609

648. 6-(alpha-D-glucosaminyl)-O-acyl-1-phosphatidyl-1D-myo-inositol[c]+G10617[c]=>6-O-[alpha-D-mannosyl-(1->4)-alpha-D-glucosaminyl]-O-acyl-1-phosphatidyl-1D-myo-inositol[c]+G10622[c] (r_0921_1)
   G10617 + 6-(alpha-D-glucosaminyl)-O-acyl-1-phosphatidyl-1D-myo-inositol → G10622 + 6-O-[alpha-D-mannosyl-(1->4)-alpha-D-glucosaminyl]-O-acyl-1-phosphatidyl-1D-myo-inositol  (cytoplasm)
   Genes: KLMA_20687

649. G10598[c]+G10618[c]<=>G10599[c]+G10622[c] (r_0894_rvs)
   G10622 + G10599 → G10598 + G10618  (cytoplasm)
   Genes: KLMA_30269

650. G10598[c]+G10618[c]<=>G10599[c]+G10622[c] (r_0894_fwd)
   G10598 + G10618 → G10622 + G10599  (cytoplasm)
   Genes: KLMA_30269

651. G10599[c]+G10618[c]<=>G00008[c]+G10622[c] (r_0896_fwd)
   G10618 + G10599 → G10622 + G00008  (cytoplasm)
   Genes: KLMA_60055

652. G00008[c]+protein asparagine[c]<=>dolichyl diphosphate[c]+G00009[c] (r_0877_fwd)
   G00008 + protein asparagine → dolichyl diphosphate + G00009  (cytoplasm)
   Genes: KLMA_30378

653. Dolichyl-diphosphate phosphohydrolase (r_0867)
   H2O + dolichyl diphosphate → H+ + phosphate + dolichyl phosphate  (cytoplasm)
   Genes: KLMA_50192

654. G00008[c]+protein asparagine[c]<=>dolichyl diphosphate[c]+G00009[c] (r_0877_rvs)
   dolichyl diphosphate + G00009 → G00008 + protein asparagine  (cytoplasm)
   Genes: KLMA_30378

655. Dolichyl-diphosphooligosaccharide:protein-L-asparagine oligopolysaccharidotransferase (r_1173_1_fwd)
   protein asparagine + dolichyl diphosphooligosaccharide → H+ + dolichyl diphosphate + glycoprotein with the oligosaccharide chain attached by N-glycosyl linkage to protein L-asparagine  (cytoplasm)
   Genes: KLMA_50597

656. Dolichyl-diphosphooligosaccharide:protein-L-asparagine oligopolysaccharidotransferase (r_1173_1_rvs)
   H+ + dolichyl diphosphate + glycoprotein with the oligosaccharide chain attached by N-glycosyl linkage to protein L-asparagine → protein asparagine + dolichyl diphosphooligosaccharide  (cytoplasm)
   Genes: KLMA_50597

657. Dolichyl-diphosphooligosaccharide:protein-L-asparagine oligopolysaccharidotransferase (r_1173_2_fwd)
   protein asparagine + dolichyl diphosphooligosaccharide → H+ + dolichyl diphosphate + glycoprotein with the oligosaccharide chain attached by N-glycosyl linkage to protein L-asparagine  (cytoplasm)
   Genes: KLMA_20114

658. Dolichyl-diphosphooligosaccharide:protein-L-asparagine oligopolysaccharidotransferase (r_1173_2_rvs)
   H+ + dolichyl diphosphate + glycoprotein with the oligosaccharide chain attached by N-glycosyl linkage to protein L-asparagine → protein asparagine + dolichyl diphosphooligosaccharide  (cytoplasm)
   Genes: KLMA_20114

659. Dolichyl-diphosphooligosaccharide:protein-L-asparagine oligopolysaccharidotransferase (r_1173_3_fwd)
   protein asparagine + dolichyl diphosphooligosaccharide → H+ + dolichyl diphosphate + glycoprotein with the oligosaccharide chain attached by N-glycosyl linkage to protein L-asparagine  (cytoplasm)
   Genes: KLMA_80229

660. Dolichyl-diphosphooligosaccharide:protein-L-asparagine oligopolysaccharidotransferase (r_1173_3_rvs)
   H+ + dolichyl diphosphate + glycoprotein with the oligosaccharide chain attached by N-glycosyl linkage to protein L-asparagine → protein asparagine + dolichyl diphosphooligosaccharide  (cytoplasm)
   Genes: KLMA_80229

661. Dolichyl-diphosphooligosaccharide:protein-L-asparagine oligopolysaccharidotransferase (r_1173_4_fwd)
   protein asparagine + dolichyl diphosphooligosaccharide → H+ + dolichyl diphosphate + glycoprotein with the oligosaccharide chain attached by N-glycosyl linkage to protein L-asparagine  (cytoplasm)
   Genes: KLMA_80204

662. Dolichyl-diphosphooligosaccharide:protein-L-asparagine oligopolysaccharidotransferase (r_1173_4_rvs)
   H+ + dolichyl diphosphate + glycoprotein with the oligosaccharide chain attached by N-glycosyl linkage to protein L-asparagine → protein asparagine + dolichyl diphosphooligosaccharide  (cytoplasm)
   Genes: KLMA_80204

663. Dolichyl-diphosphooligosaccharide:protein-L-asparagine oligopolysaccharidotransferase (r_1173_5_fwd)
   protein asparagine + dolichyl diphosphooligosaccharide → H+ + dolichyl diphosphate + glycoprotein with the oligosaccharide chain attached by N-glycosyl linkage to protein L-asparagine  (cytoplasm)
   Genes: KLMA_40592

664. Dolichyl-diphosphooligosaccharide:protein-L-asparagine oligopolysaccharidotransferase (r_1173_5_rvs)
   H+ + dolichyl diphosphate + glycoprotein with the oligosaccharide chain attached by N-glycosyl linkage to protein L-asparagine → protein asparagine + dolichyl diphosphooligosaccharide  (cytoplasm)
   Genes: KLMA_40592

665. Dolichyl-diphosphooligosaccharide:protein-L-asparagine oligopolysaccharidotransferase (r_1173_6_fwd)
   protein asparagine + dolichyl diphosphooligosaccharide → H+ + dolichyl diphosphate + glycoprotein with the oligosaccharide chain attached by N-glycosyl linkage to protein L-asparagine  (cytoplasm)
   Genes: KLMA_30378

666. Dolichyl-diphosphooligosaccharide:protein-L-asparagine oligopolysaccharidotransferase (r_1173_6_rvs)
   H+ + dolichyl diphosphate + glycoprotein with the oligosaccharide chain attached by N-glycosyl linkage to protein L-asparagine → protein asparagine + dolichyl diphosphooligosaccharide  (cytoplasm)
   Genes: KLMA_30378

667. Dolichyl-diphosphooligosaccharide:protein-L-asparagine oligopolysaccharidotransferase (r_1173_7_fwd)
   protein asparagine + dolichyl diphosphooligosaccharide → H+ + dolichyl diphosphate + glycoprotein with the oligosaccharide chain attached by N-glycosyl linkage to protein L-asparagine  (cytoplasm)
   Genes: KLMA_50390

668. Dolichyl-diphosphooligosaccharide:protein-L-asparagine oligopolysaccharidotransferase (r_1173_7_rvs)
   H+ + dolichyl diphosphate + glycoprotein with the oligosaccharide chain attached by N-glycosyl linkage to protein L-asparagine → protein asparagine + dolichyl diphosphooligosaccharide  (cytoplasm)
   Genes: KLMA_50390

669. G10599[c]+G10618[c]<=>G00008[c]+G10622[c] (r_0896_rvs)
   G10622 + G00008 → G10618 + G10599  (cytoplasm)
   Genes: KLMA_60055

670. G00009[c]+H2O[c]<=>D-glucose[c]+G00171[c] (r_0879_fwd)
   H2O + G00009 → D-glucose + G00171  (cytoplasm)
   Genes: KLMA_20048

671. G00009[c]+H2O[c]<=>D-glucose[c]+G00171[c] (r_0879_rvs)
   D-glucose + G00171 → H2O + G00009  (cytoplasm)
   Genes: KLMA_20048

672. G00010[c]+H2O[c]<=>D-glucose[c]+G00011[c] (r_0881_rvs)
   D-glucose + G00011 → H2O + G00010  (cytoplasm)
   Genes: KLMA_20272

673. G00010[c]+H2O[c]<=>D-glucose[c]+G00011[c] (r_0881_fwd)
   H2O + G00010 → D-glucose + G00011  (cytoplasm)
   Genes: KLMA_20272

674. ATP:D-glucose 6-phosphotransferase (r_1070)
   H+ + ATP + D-glucose → ADP + D-glucose 6-phosphate  (cytoplasm)
   Genes: KLMA_10051

675. 1D-myo-inositol-3-phosphate lyase (isomerizing) (r_1071_fwd)
   D-glucose 6-phosphate → 2 H+ + 1D-myo-inositol 3-phosphate  (cytoplasm)
   Genes: KLMA_50488

676. 1D-myo-inositol-3-phosphate lyase (isomerizing) (r_1071_rvs)
   2 H+ + 1D-myo-inositol 3-phosphate → D-glucose 6-phosphate  (cytoplasm)
   Genes: KLMA_50488

677. alpha-D-glucose 1,6-phosphomutase (r_1072_1_rvs)
   D-glucose 6-phosphate → 2 H+ + D-glucose 1-phosphate  (cytoplasm)
   Genes: KLMA_30099

678. alpha-D-Glucose 1-phosphate 1,6-phosphomutase (r_0019)
   D-glucose 1-phosphate → alpha-D-glucose 6-phosphate  (cytoplasm)
   Genes: KLMA_80051

679. alpha-D-Glucose 6-phosphate ketol-isomerase (r_0029_1_fwd)
   alpha-D-glucose 6-phosphate → beta-D-glucose 6-phosphate  (cytoplasm)
   Genes: KLMA_30562

680. alpha-D-Glucose 6-phosphate ketol-isomerase (r_0029_1_rvs)
   beta-D-glucose 6-phosphate → alpha-D-glucose 6-phosphate  (cytoplasm)
   Genes: KLMA_30562

681. alpha-D-Glucose 6-phosphate ketol-isomerase (r_0029_2_fwd)
   alpha-D-glucose 6-phosphate → beta-D-glucose 6-phosphate  (cytoplasm)
   Genes: KLMA_10763

682. alpha-D-Glucose 6-phosphate ketol-isomerase (r_0029_2_rvs)
   beta-D-glucose 6-phosphate → alpha-D-glucose 6-phosphate  (cytoplasm)
   Genes: KLMA_10763

683. alpha-D-Glucose 6-phosphate ketol-isomerase (r_0030_fwd)
   alpha-D-glucose 6-phosphate → beta-D-fructose 6-phosphate  (cytoplasm)
   Genes: KLMA_10763

684. alpha-D-Glucose 6-phosphate ketol-isomerase (r_0030_rvs)
   beta-D-fructose 6-phosphate → alpha-D-glucose 6-phosphate  (cytoplasm)
   Genes: KLMA_10763

685. UDPglucose:D-glucose-6-phosphate 1-alpha-D-glucosyltransferase (r_0106_1)
   alpha-D-glucose 6-phosphate + UDP-D-glucose → H+ + alpha,alpha-trehalose 6-phosphate + UDP  (cytoplasm)
   Genes: KLMA_80317

686. Trehalose-6-phosphate phosphohydrolase (r_0107)
   H2O + alpha,alpha-trehalose 6-phosphate → phosphate + trehalose  (cytoplasm)
   Genes: KLMA_20023

687. UDP-glucose:D-glucose-6-phosphate 1-alpha-D-glucosyltransferase (r_1217_rvs)
   3 H+ + alpha,alpha-trehalose 6-phosphate + UDP → UDP-D-glucose + D-glucose 6-phosphate  (cytoplasm)
   Genes: KLMA_80317

688. alpha-D-glucose 1,6-phosphomutase (r_1072_2_rvs)
   D-glucose 6-phosphate → 2 H+ + D-glucose 1-phosphate  (cytoplasm)
   Genes: KLMA_80051

689. UTP:alpha-D-glucose-1-phosphate uridylyltransferase (r_0071)
   H+ + D-glucose 1-phosphate + UTP → diphosphate + UDP-D-glucose  (cytoplasm)
   Genes: KLMA_60317

690. UDP-glucose 4-epimerase (r_0092_fwd)
   UDP-D-glucose → UDP-D-galactose  (cytoplasm)
   Genes: KLMA_20332

691. UDP-glucose 4-epimerase (r_0092_rvs)
   UDP-D-galactose → UDP-D-glucose  (cytoplasm)
   Genes: KLMA_20332

692. UDP-glucose:alpha-D-galactose-1-phosphate uridylyltransferase (r_0093_fwd)
   UDP-D-glucose + alpha-D-galactose 1-phosphate → D-glucose 1-phosphate + UDP-D-galactose  (cytoplasm)
   Genes: KLMA_20331

693. UDP-glucose:alpha-D-galactose-1-phosphate uridylyltransferase (r_0093_rvs)
   D-glucose 1-phosphate + UDP-D-galactose → UDP-D-glucose + alpha-D-galactose 1-phosphate  (cytoplasm)
   Genes: KLMA_20331

694. UDPglucose:D-glucose-6-phosphate 1-alpha-D-glucosyltransferase (r_0106_2)
   alpha-D-glucose 6-phosphate + UDP-D-glucose → H+ + alpha,alpha-trehalose 6-phosphate + UDP  (cytoplasm)
   Genes: KLMA_20023

695. UDPglucose:D-glucose-6-phosphate 1-alpha-D-glucosyltransferase (r_0106_3)
   alpha-D-glucose 6-phosphate + UDP-D-glucose → H+ + alpha,alpha-trehalose 6-phosphate + UDP  (cytoplasm)
   Genes: KLMA_20074

696. UDP-D-glucose[c] => amylose[c]+UDP[c] (r_0110)
   UDP-D-glucose → H+ + amylose + UDP  (cytoplasm)
   Genes: KLMA_30370

697. Dextrin 6-alpha-D-glucanohydrolase (r_0102_rvs)
   alpha-D-glucose + amylose → H2O + starch  (cytoplasm)
   Genes: KLMA_40472

698. Dextrin 6-alpha-D-glucanohydrolase (r_0102_fwd)
   H2O + starch → alpha-D-glucose + amylose  (cytoplasm)
   Genes: KLMA_40472

699. D-Glucose 1-epimerase (r_0026_fwd)
   alpha-D-glucose → beta-D-glucose  (cytoplasm)
   Genes: KLMA_20332

700. ATP:beta-D-glucose 6-phosphotransferase (r_0025)
   ATP + beta-D-glucose → H+ + ADP + beta-D-glucose 6-phosphate  (cytoplasm)
   Genes: KLMA_10051

701. beta-D-Glucose-6-phosphate:NADP+ 1-oxoreductase (r_0068)
   NADP(+) + beta-D-glucose 6-phosphate → H+ + NADPH + 6-O-phosphono-D-glucono-1,5-lactone  (cytoplasm)
   Genes: KLMA_50631

702. 6-Phospho-D-glucono-1,5-lactone lactonohydrolase (r_0067_1)
   H2O + 6-O-phosphono-D-glucono-1,5-lactone → H+ + 6-phospho-D-gluconate  (cytoplasm)
   Genes: KLMA_70192

703. 6-Phospho-D-glucono-1,5-lactone lactonohydrolase (r_0067_2)
   H2O + 6-O-phosphono-D-glucono-1,5-lactone → H+ + 6-phospho-D-gluconate  (cytoplasm)
   Genes: KLMA_10331

704. D-Glucose 1-epimerase (r_0026_rvs)
   beta-D-glucose → alpha-D-glucose  (cytoplasm)
   Genes: KLMA_20332

705. ATP:alpha-D-glucose 6-phosphotransferase (r_0027)
   ATP + alpha-D-glucose → H+ + ADP + alpha-D-glucose 6-phosphate  (cytoplasm)
   Genes: KLMA_60412

706. amylose[c]+phosphate[c]<=>D-glucose 1-phosphate[c] (r_1151_fwd)
   phosphate + amylose → D-glucose 1-phosphate  (cytoplasm)
   Genes: KLMA_20256

707. alpha-D-glucose 1,6-phosphomutase (r_1072_1_fwd)
   2 H+ + D-glucose 1-phosphate → D-glucose 6-phosphate  (cytoplasm)
   Genes: KLMA_30099

708. UDP-glucose:D-glucose-6-phosphate 1-alpha-D-glucosyltransferase (r_1217_fwd)
   UDP-D-glucose + D-glucose 6-phosphate → 3 H+ + alpha,alpha-trehalose 6-phosphate + UDP  (cytoplasm)
   Genes: KLMA_80317

709. alpha-D-glucose 1,6-phosphomutase (r_1072_2_fwd)
   2 H+ + D-glucose 1-phosphate → D-glucose 6-phosphate  (cytoplasm)
   Genes: KLMA_80051

710. amylose[c]+phosphate[c]<=>D-glucose 1-phosphate[c] (r_1151_rvs)
   D-glucose 1-phosphate → phosphate + amylose  (cytoplasm)
   Genes: KLMA_20256

711. UDP-D-glucose[c]<=>(1->3)-beta-D-glucan[c]+UDP[c] (r_0112_1_fwd)
   UDP-D-glucose → H+ + UDP + (1->3)-beta-D-glucan  (cytoplasm)
   Genes: KLMA_50197

712. (1->3)-beta-D-glucan[c]+H2O[c] => alpha-D-glucose[c] (r_0111_1)
   H2O + (1->3)-beta-D-glucan → alpha-D-glucose  (cytoplasm)
   Genes: KLMA_80185

713. (1->3)-beta-D-glucan[c]+H2O[c] => alpha-D-glucose[c] (r_0111_2)
   H2O + (1->3)-beta-D-glucan → alpha-D-glucose  (cytoplasm)
   Genes: KLMA_10234

714. (1->3)-beta-D-glucan[c]+H2O[c] => alpha-D-glucose[c] (r_0111_3)
   H2O + (1->3)-beta-D-glucan → alpha-D-glucose  (cytoplasm)
   Genes: KLMA_40105

715. UDP-D-glucose[c]<=>(1->3)-beta-D-glucan[c]+UDP[c] (r_0112_1_rvs)
   H+ + UDP + (1->3)-beta-D-glucan → UDP-D-glucose  (cytoplasm)
   Genes: KLMA_50197

716. UDP-D-glucose[c]<=>(1->3)-beta-D-glucan[c]+UDP[c] (r_0112_2_fwd)
   UDP-D-glucose → H+ + UDP + (1->3)-beta-D-glucan  (cytoplasm)
   Genes: KLMA_30497

717. UDP-D-glucose[c]<=>(1->3)-beta-D-glucan[c]+UDP[c] (r_0112_2_rvs)
   H+ + UDP + (1->3)-beta-D-glucan → UDP-D-glucose  (cytoplasm)
   Genes: KLMA_30497

718. UDP-D-glucose[c]<=>(1->3)-beta-D-glucan[c]+UDP[c] (r_0112_3_fwd)
   UDP-D-glucose → H+ + UDP + (1->3)-beta-D-glucan  (cytoplasm)
   Genes: KLMA_80197

719. UDP-D-glucose[c]<=>(1->3)-beta-D-glucan[c]+UDP[c] (r_0112_3_rvs)
   H+ + UDP + (1->3)-beta-D-glucan → UDP-D-glucose  (cytoplasm)
   Genes: KLMA_80197

720. UDP-glucose:N-acylsphingosine D-glucosyltransferase (r_0395)
   UDP-D-glucose + N-acylsphingosine → H+ + UDP + beta-D-glucosyl-(1<->1)-ceramide  (cytoplasm)
   Genes: KLMA_20600

721. UDP-glucose glucophosphohydrolase (r_0524)
   H2O + UDP-D-glucose → 2 H+ + D-glucose 1-phosphate + UMP  (cytoplasm)
   Genes: KLMA_10559

722. ATP:D-fructose-6-phosphate 1-phosphotransferase (r_0032)
   ATP + beta-D-fructose 6-phosphate → H+ + ADP + beta-D-fructose 1,6-bisphosphate  (cytoplasm)
   Genes: KLMA_60461 and KLMA_10341

723. beta-D-fructose-1,6-bisphosphate D-glyceraldehyde-3-phosphate-lyase (glycerone-phosphate-forming) (r_0022_fwd)
   beta-D-fructose 1,6-bisphosphate → D-glyceraldehyde 3-phosphate + dihydroxyacetone phosphate  (cytoplasm)
   Genes: KLMA_40388

724. D-glyceraldehyde-3-phosphate aldose-ketose-isomerase (r_0020_rvs)
   dihydroxyacetone phosphate → D-glyceraldehyde 3-phosphate  (cytoplasm)
   Genes: KLMA_40125

725. D-glyceraldehyde-3-phosphate aldose-ketose-isomerase (r_0020_fwd)
   D-glyceraldehyde 3-phosphate → dihydroxyacetone phosphate  (cytoplasm)
   Genes: KLMA_40125

726. beta-D-fructose-1,6-bisphosphate D-glyceraldehyde-3-phosphate-lyase (glycerone-phosphate-forming) (r_0022_rvs)
   D-glyceraldehyde 3-phosphate + dihydroxyacetone phosphate → beta-D-fructose 1,6-bisphosphate  (cytoplasm)
   Genes: KLMA_40388

727. beta-D-Fructose 1,6-bisphosphate 1-phosphohydrolase (r_0033)
   H2O + beta-D-fructose 1,6-bisphosphate → phosphate + beta-D-fructose 6-phosphate  (cytoplasm)
   Genes: KLMA_60452

728. sedoheptulose-7-phosphate:D-glyceraldehyde-3-phosphate glyceronetransferase (r_0065_rvs)
   beta-D-fructose 6-phosphate + D-erythrose 4-phosphate → D-glyceraldehyde 3-phosphate + sedoheptulose 7-phosphate  (cytoplasm)
   Genes: KLMA_30634

729. Sedoheptulose-7-phosphate:D-glyceraldehyde-3-phosphate glycolaldehyde transferase (r_0063_fwd)
   D-glyceraldehyde 3-phosphate + sedoheptulose 7-phosphate → D-ribose 5-phosphate + D-xylulose 5-phosphate  (cytoplasm)
   Genes: KLMA_80302

730. D-Ribulose-5-phosphate 3-epimerase (r_0062_rvs)
   D-xylulose 5-phosphate → D-ribulose 5-phosphate  (cytoplasm)
   Genes: KLMA_60024

731. D-Ribulose-5-phosphate 3-epimerase (r_0062_fwd)
   D-ribulose 5-phosphate → D-xylulose 5-phosphate  (cytoplasm)
   Genes: KLMA_60024

732. Sedoheptulose-7-phosphate:D-glyceraldehyde-3-phosphate glycolaldehyde transferase (r_0063_rvs)
   D-ribose 5-phosphate + D-xylulose 5-phosphate → D-glyceraldehyde 3-phosphate + sedoheptulose 7-phosphate  (cytoplasm)
   Genes: KLMA_80302

733. sedoheptulose-7-phosphate:D-glyceraldehyde-3-phosphate glyceronetransferase (r_0065_fwd)
   D-glyceraldehyde 3-phosphate + sedoheptulose 7-phosphate → beta-D-fructose 6-phosphate + D-erythrose 4-phosphate  (cytoplasm)
   Genes: KLMA_30634

734. beta-D-Fructose 6-phosphate:D-glyceraldehyde-3-phosphate glycolaldehyde transferase (r_0066_rvs)
   D-xylulose 5-phosphate + D-erythrose 4-phosphate → D-glyceraldehyde 3-phosphate + beta-D-fructose 6-phosphate  (cytoplasm)
   Genes: KLMA_80302

735. D-glyceraldehyde-3-phosphate:NAD+ oxidoreductase (phosphorylating) (r_0021_1_fwd)
   NAD + D-glyceraldehyde 3-phosphate + phosphate → H+ + NADH + 1,3-bisphospho-D-glycerate  (cytoplasm)
   Genes: KLMA_80059

736. D-glyceraldehyde-3-phosphate:NAD+ oxidoreductase (phosphorylating) (r_0021_1_rvs)
   H+ + NADH + 1,3-bisphospho-D-glycerate → NAD + D-glyceraldehyde 3-phosphate + phosphate  (cytoplasm)
   Genes: KLMA_80059

737. D-glyceraldehyde-3-phosphate:NAD+ oxidoreductase (phosphorylating) (r_0021_2_fwd)
   NAD + D-glyceraldehyde 3-phosphate + phosphate → H+ + NADH + 1,3-bisphospho-D-glycerate  (cytoplasm)
   Genes: KLMA_40218

738. D-glyceraldehyde-3-phosphate:NAD+ oxidoreductase (phosphorylating) (r_0021_2_rvs)
   H+ + NADH + 1,3-bisphospho-D-glycerate → NAD + D-glyceraldehyde 3-phosphate + phosphate  (cytoplasm)
   Genes: KLMA_40218

739. D-glyceraldehyde-3-phosphate:NAD+ oxidoreductase (phosphorylating) (r_0021_3_fwd)
   NAD + D-glyceraldehyde 3-phosphate + phosphate → H+ + NADH + 1,3-bisphospho-D-glycerate  (cytoplasm)
   Genes: KLMA_20296

740. D-glyceraldehyde-3-phosphate:NAD+ oxidoreductase (phosphorylating) (r_0021_3_rvs)
   H+ + NADH + 1,3-bisphospho-D-glycerate → NAD + D-glyceraldehyde 3-phosphate + phosphate  (cytoplasm)
   Genes: KLMA_20296

741. beta-D-Fructose 6-phosphate:D-glyceraldehyde-3-phosphate glycolaldehyde transferase (r_0066_fwd)
   D-glyceraldehyde 3-phosphate + beta-D-fructose 6-phosphate → D-xylulose 5-phosphate + D-erythrose 4-phosphate  (cytoplasm)
   Genes: KLMA_80302

742. D-Fructose 6-phosphate:D-glyceraldehyde-3-phosphate glycolaldehyde transferase (r_0159_rvs)
   D-xylulose 5-phosphate + D-erythrose 4-phosphate → D-glyceraldehyde 3-phosphate + D-fructose 6-phosphate  (cytoplasm)
   Genes: KLMA_80302

743. D-glucosamine-6-phosphate aminohydrolase (ketol isomerizing); (r_0116)
   H2O + alpha-D-glucosamine 6-phosphate ⇌ H+ + ammonium + D-fructose 6-phosphate  (cytoplasm)

744. D-Fructose 6-phosphate:D-glyceraldehyde-3-phosphate glycolaldehyde transferase (r_0159_fwd)
   D-glyceraldehyde 3-phosphate + D-fructose 6-phosphate → D-xylulose 5-phosphate + D-erythrose 4-phosphate  (cytoplasm)
   Genes: KLMA_80302

745. Sedoheptulose 1,7-bisphosphate D-glyceraldehyde-3-phosphate-lyase (r_0160)
   dihydroxyacetone phosphate + D-erythrose 4-phosphate → sedoheptulose 1,7-bisphosphate  (cytoplasm)
   Genes: KLMA_40388

746. Sedoheptulose 1,7-bisphosphate 1-phosphohydrolase (r_0161_1)
   H2O + sedoheptulose 1,7-bisphosphate → phosphate + sedoheptulose 7-phosphate  (cytoplasm)
   Genes: KLMA_60452

747. Sedoheptulose 1,7-bisphosphate 1-phosphohydrolase (r_0161_2)
   H2O + sedoheptulose 1,7-bisphosphate → phosphate + sedoheptulose 7-phosphate  (cytoplasm)
   Genes: KLMA_60019

748. Phosphoenolpyruvate:D-erythrose-4-phosphate C-(1-carboxyvinyl)transferase (phosphate hydrolysing, 2-carboxy-2-oxoethyl-forming) (r_0824_1)
   phosphoenolpyruvate + H2O + D-erythrose 4-phosphate → phosphate + 7-phospho-2-dehydro-3-deoxy-D-arabino-heptonic acid  (cytoplasm)
   Genes: KLMA_40107

749. 2-Dehydro-3-deoxy-D-arabino-heptonate 7-phosphate phosphate-lyase (cyclyzing) (r_0828)
   7-phospho-2-dehydro-3-deoxy-D-arabino-heptonic acid → phosphate + 3-dehydroquinate  (cytoplasm)
   Genes: KLMA_40161

750. 3-Dehydroquinate hydro-lyase (r_0829_fwd)
   3-dehydroquinate → H2O + 3-dehydroshikimate  (cytoplasm)
   Genes: KLMA_40161

751. Shikimate:NADP+ 3-oxidoreductase (r_0827_rvs)
   H+ + NADPH + 3-dehydroshikimate → NADP(+) + shikimate  (cytoplasm)
   Genes: KLMA_40161

752. Acetaldehyde:NADP+ oxidoreductase (r_0009_2)
   H2O + acetaldehyde + NADP(+) → 2 H+ + acetate + NADPH  (cytoplasm)
   Genes: KLMA_50012

753. Acetaldehyde:NADP+ oxidoreductase (r_0009_3)
   H2O + acetaldehyde + NADP(+) → 2 H+ + acetate + NADPH  (cytoplasm)
   Genes: KLMA_40404

754. Acetaldehyde:NADP+ oxidoreductase (r_0009_4)
   H2O + acetaldehyde + NADP(+) → 2 H+ + acetate + NADPH  (cytoplasm)
   Genes: KLMA_10742

755. Acetaldehyde:NADP+ oxidoreductase (r_0009_5)
   H2O + acetaldehyde + NADP(+) → 2 H+ + acetate + NADPH  (cytoplasm)
   Genes: KLMA_20672

756. Isocitrate:NADP+ oxidoreductase (r_0049_1)
   2 H+ + NADP(+) + isocitrate → NADPH + oxalosuccinate  (cytoplasm)
   Genes: KLMA_40470

757. oxalosuccinate carboxy-lyase (2-oxoglutarate-forming) (r_0035_1)
   oxalosuccinate → carbon dioxide + 2 H+ + 2-oxoglutarate  (cytoplasm)
   Genes: KLMA_40470

758. 2,5-dioxopentanoate:NADP+ 5-oxidoreductase (r_0070_2_rvs)
   2 H+ + NADPH + 2-oxoglutarate → H2O + NADP(+) + 2,5-dioxopentanoate  (cytoplasm)
   Genes: KLMA_50012

759. Isocitrate:NADP+ oxidoreductase (r_0049_2)
   2 H+ + NADP(+) + isocitrate → NADPH + oxalosuccinate  (cytoplasm)
   Genes: KLMA_30149

760. oxalosuccinate carboxy-lyase (2-oxoglutarate-forming) (r_0035_2)
   oxalosuccinate → carbon dioxide + 2 H+ + 2-oxoglutarate  (cytoplasm)
   Genes: KLMA_30149

761. 2,5-dioxopentanoate:NADP+ 5-oxidoreductase (r_0070_3_rvs)
   2 H+ + NADPH + 2-oxoglutarate → H2O + NADP(+) + 2,5-dioxopentanoate  (cytoplasm)
   Genes: KLMA_40404

762. 2,5-dioxopentanoate:NADP+ 5-oxidoreductase (r_0070_1_fwd)
   H2O + NADP(+) + 2,5-dioxopentanoate → 2 H+ + NADPH + 2-oxoglutarate  (cytoplasm)
   Genes: KLMA_20673

763. 2,5-dioxopentanoate:NADP+ 5-oxidoreductase (r_0070_4_rvs)
   2 H+ + NADPH + 2-oxoglutarate → H2O + NADP(+) + 2,5-dioxopentanoate  (cytoplasm)
   Genes: KLMA_10742

764. 2,5-dioxopentanoate:NADP+ 5-oxidoreductase (r_0070_2_fwd)
   H2O + NADP(+) + 2,5-dioxopentanoate → 2 H+ + NADPH + 2-oxoglutarate  (cytoplasm)
   Genes: KLMA_50012

765. 2,5-dioxopentanoate:NADP+ 5-oxidoreductase (r_0070_5_rvs)
   2 H+ + NADPH + 2-oxoglutarate → H2O + NADP(+) + 2,5-dioxopentanoate  (cytoplasm)
   Genes: KLMA_20672

766. 2,5-dioxopentanoate:NADP+ 5-oxidoreductase (r_0070_3_fwd)
   H2O + NADP(+) + 2,5-dioxopentanoate → 2 H+ + NADPH + 2-oxoglutarate  (cytoplasm)
   Genes: KLMA_40404

767. L-glutamate:NAD+ oxidoreductase (transaminating) (r_0585)
   H+ + NADH + 2-oxoglutarate + L-glutamine → NAD + 2 L-glutamate  (cytoplasm)
   Genes: KLMA_50304

768. L-Glutamate:ammonia ligase (ADP-forming) (r_0588)
   ATP + ammonium + L-glutamate → H+ + ADP + phosphate + L-glutamine  (cytoplasm)
   Genes: KLMA_70123

769. Xanthosine-5'-phosphate:L-glutamine amido-ligase (AMP-forming) (r_0477)
   ATP + H2O + L-glutamine + xanthosine-5-phosphate → 2 H+ + AMP + diphosphate + GMP + L-glutamate  (cytoplasm)
   Genes: KLMA_10317

770. ATP:GMP phosphotransferase (r_0454)
   ATP + GMP → ADP + GDP  (cytoplasm)
   Genes: KLMA_40571

771. Guanosine 5'-monophosphate phosphohydrolase (r_0474_1)
   H2O + GMP → phosphate + guanosine  (cytoplasm)
   Genes: KLMA_30643

772. guanosine:phosphate alpha-D-ribosyltransferase (r_0494)
   phosphate + guanosine → alpha-D-ribose 1-phosphate + guanine  (cytoplasm)
   Genes: KLMA_70249

773. Guanine aminohydrolase (r_0484)
   H+ + H2O + guanine → ammonium + 9H-xanthine  (cytoplasm)
   Genes: KLMA_50613

774. D-Ribose 1,5-phosphomutase (r_0060_1_fwd)
   alpha-D-ribose 1-phosphate → D-ribose 5-phosphate  (cytoplasm)
   Genes: KLMA_30099

775. ATP:D-ribose-5-phosphate diphosphotransferase (r_0057_2)
   ATP + D-ribose 5-phosphate → H+ + AMP + PRPP  (cytoplasm)
   Genes: KLMA_60320

776. 1-(5-phospho-D-ribosyl)-ATP:diphosphate phospho-alpha-D-ribosyl-transferase (r_0762)
   ATP + PRPP → diphosphate + 5-phosphoribosyl-ATP  (cytoplasm)
   Genes: KLMA_40338

777. Phosphoribosyl-ATP pyrophosphohydrolase (r_0770)
   H2O + 5-phosphoribosyl-ATP → H+ + diphosphate + 1-(5-phosphoribosyl)-5-AMP  (cytoplasm)
   Genes: KLMA_10065

778. 1-(5-phospho-D-ribosyl)-AMP 1,6-hydrolase (r_0771_fwd)
   H2O + 1-(5-phosphoribosyl)-5-AMP → 1-(5-phospho-D-ribosyl)-5-[(5-phospho-D-ribosylamino)methylideneamino]imidazole-4-carboxamide  (cytoplasm)
   Genes: KLMA_10065

779. 1-(5-phospho-D-ribosyl)-AMP 1,6-hydrolase (r_0771_rvs)
   1-(5-phospho-D-ribosyl)-5-[(5-phospho-D-ribosylamino)methylideneamino]imidazole-4-carboxamide → H2O + 1-(5-phosphoribosyl)-5-AMP  (cytoplasm)
   Genes: KLMA_10065

780. N-(5'-Phospho-D-ribosylformimino)-5-amino-1- (5''-phospho-D-ribosyl)-4-imidazolecarboxamide ketol-isomerase (r_0773_fwd)
   1-(5-phospho-D-ribosyl)-5-[(5-phospho-D-ribosylamino)methylideneamino]imidazole-4-carboxamide → 5-[(5-phospho-1-deoxy-D-ribulos-1-ylamino)methylideneamino]-1-(5-phospho-D-ribosyl)imidazole-4-carboxamide  (cytoplasm)
   Genes: KLMA_50477

781. 5-[(5-phospho-1-deoxy-D-ribulos-1-ylamino)methylideneamino]-1-(5-phospho-D-ribosyl)imidazole-4-carboxamide[c]+L-glutamine[c]<=>AICAR[c]+D-erythro-1-(imidazol-4-yl)glycerol 3-phosphate[c]+L-glutamate[c] (r_0772_fwd)
   L-glutamine + 5-[(5-phospho-1-deoxy-D-ribulos-1-ylamino)methylideneamino]-1-(5-phospho-D-ribosyl)imidazole-4-carboxamide → H+ + L-glutamate + AICAR + D-erythro-1-(imidazol-4-yl)glycerol 3-phosphate  (cytoplasm)
   Genes: KLMA_20413

782. 1-(5'-Phosphoribosyl)-5-amino-4-(N-succinocarboxamide)-imidazole AMP-lyase (r_0511_rvs)
   fumarate + AICAR → 5-phosphoribosyl-4-(N-succinocarboxamide)-5-aminoimidazole  (cytoplasm)
   Genes: KLMA_30075

783. 10-Formyltetrahydrofolate:5'-phosphoribosyl-5-amino-4-imidazolecarboxamide formyltransferase (r_0512)
   2 H+ + 10-formyl-THF + AICAR → THF + phosphoribosyl-formamido-carboxamide  (cytoplasm)
   Genes: KLMA_40081

784. IMP 1,2-hydrolase (decyclizing) (r_0470_rvs)
   phosphoribosyl-formamido-carboxamide → H2O + IMP  (cytoplasm)
   Genes: KLMA_40081

785. Inosine 5'-monophosphate phosphohydrolase (r_0469_1)
   H2O + IMP → phosphate + inosine  (cytoplasm)
   Genes: KLMA_30643

786. inosine:phosphate alpha-D-ribosyltransferase (r_0486_fwd)
   phosphate + inosine → alpha-D-ribose 1-phosphate + hypoxanthine  (cytoplasm)
   Genes: KLMA_70249

787. inosine:phosphate alpha-D-ribosyltransferase (r_0486_rvs)
   alpha-D-ribose 1-phosphate + hypoxanthine → phosphate + inosine  (cytoplasm)
   Genes: KLMA_70249

788. D-Ribose 1,5-phosphomutase (r_0060_2_fwd)
   alpha-D-ribose 1-phosphate → D-ribose 5-phosphate  (cytoplasm)
   Genes: KLMA_80051

789. ATP:D-ribose-5-phosphate diphosphotransferase (r_0057_3)
   ATP + D-ribose 5-phosphate → H+ + AMP + PRPP  (cytoplasm)
   Genes: KLMA_80361

790. N-(5-Phospho-D-ribosyl)anthranilate:pyrophosphate phosphoribosyl-transferase (r_0818)
   PRPP + anthranilate → diphosphate + N-(5-phospho-beta-D-ribosyl)anthranilate  (cytoplasm)
   Genes: KLMA_20454

791. N-(5-Phospho-beta-D-ribosyl)anthranilate ketol-isomerase (r_0832_1_fwd)
   N-(5-phospho-beta-D-ribosyl)anthranilate → 1-(2-carboxyphenylamino)-1-deoxy-D-ribulose 5-phosphate  (cytoplasm)
   Genes: KLMA_60130

792. 1-(2-Carboxyphenylamino)-1-deoxy-D-ribulose-5-phosphate carboxy-lyase(cyclizing) (r_0831)
   H+ + 1-(2-carboxyphenylamino)-1-deoxy-D-ribulose 5-phosphate → carbon dioxide + H2O + 1-C-(indol-3-yl)glycerol 3-phosphate  (cytoplasm)
   Genes: KLMA_30029

793. L-serine hydro-lyase [adding 1-C-(indol-3-yl)glycerol 3-phosphate; L-tryptophan and glyceraldehyde-3-phosphate-forming] (r_0635)
   L-serine + 1-C-(indol-3-yl)glycerol 3-phosphate → H2O + D-glyceraldehyde 3-phosphate + L-tryptophan  (cytoplasm)
   Genes: KLMA_20046

794. L-Tryptophan:2-oxoglutarate aminotransferase (r_0810_1_fwd)
   2-oxoglutarate + L-tryptophan → L-glutamate + indole-3-pyruvate  (cytoplasm)
   Genes: KLMA_20259

795. L-Tryptophan:2-oxoglutarate aminotransferase (r_0810_1_rvs)
   L-glutamate + indole-3-pyruvate → 2-oxoglutarate + L-tryptophan  (cytoplasm)
   Genes: KLMA_20259

796. L-Glutamate:NAD+ oxidoreductase (deaminating) (r_0586_1)
   H+ + NADH + 2-oxoglutarate + ammonium → H2O + NAD + L-glutamate  (cytoplasm)
   Genes: KLMA_20734

797. L-glutamate 1-carboxy-lyase (4-aminobutanoate-forming) (r_0590)
   H+ + L-glutamate → carbon dioxide + gamma-aminobutyrate  (cytoplasm)
   Genes: KLMA_30556

798. 4-aminobutanoate:2-oxoglutarate aminotransferase (r_0605_1_fwd)
   2-oxoglutarate + gamma-aminobutyrate → L-glutamate + succinic semialdehyde  (cytoplasm)
   Genes: KLMA_80395

799. L-Aspartate:2-oxoglutarate aminotransferase (r_0591_1_rvs)
   oxaloacetate + L-glutamate → 2-oxoglutarate + L-aspartate  (cytoplasm)
   Genes: KLMA_20153

800. L-Glutamate:NAD+ oxidoreductase (deaminating) (r_0586_2)
   H+ + NADH + 2-oxoglutarate + ammonium → H2O + NAD + L-glutamate  (cytoplasm)
   Genes: KLMA_50019

801. L-Aspartate:2-oxoglutarate aminotransferase (r_0591_2_rvs)
   oxaloacetate + L-glutamate → 2-oxoglutarate + L-aspartate  (cytoplasm)
   Genes: KLMA_40083

802. L-Aspartate:2-oxoglutarate aminotransferase (r_0591_1_fwd)
   2-oxoglutarate + L-aspartate → oxaloacetate + L-glutamate  (cytoplasm)
   Genes: KLMA_20153

803. 4-aminobutanoate:2-oxoglutarate aminotransferase (r_0605_1_rvs)
   L-glutamate + succinic semialdehyde → 2-oxoglutarate + gamma-aminobutyrate  (cytoplasm)
   Genes: KLMA_80395

804. L-Aspartate:2-oxoglutarate aminotransferase (r_0591_2_fwd)
   2-oxoglutarate + L-aspartate → oxaloacetate + L-glutamate  (cytoplasm)
   Genes: KLMA_40083

805. 4-aminobutanoate:2-oxoglutarate aminotransferase (r_0605_2_rvs)
   L-glutamate + succinic semialdehyde → 2-oxoglutarate + gamma-aminobutyrate  (cytoplasm)
   Genes: KLMA_50178

806. 4-aminobutanoate:2-oxoglutarate aminotransferase (r_0605_2_fwd)
   2-oxoglutarate + gamma-aminobutyrate → L-glutamate + succinic semialdehyde  (cytoplasm)
   Genes: KLMA_50178

807. 4-aminobutanoate:2-oxoglutarate aminotransferase (r_0605_3_rvs)
   L-glutamate + succinic semialdehyde → 2-oxoglutarate + gamma-aminobutyrate  (cytoplasm)
   Genes: KLMA_40198

808. 4-aminobutanoate:2-oxoglutarate aminotransferase (r_0605_3_fwd)
   2-oxoglutarate + gamma-aminobutyrate → L-glutamate + succinic semialdehyde  (cytoplasm)
   Genes: KLMA_40198

809. 3-Phosphoserine:2-oxoglutarate aminotransferase (r_0638)
   L-glutamate + 3-phospho-hydroxypyruvate → 2-oxoglutarate + 3-phospho-serine  (cytoplasm)
   Genes: KLMA_10220

810. Glycine:2-oxoglutarate aminotransferase (r_0611)
   2-oxoglutarate + L-glycine → glyoxylate + L-glutamate  (cytoplasm)
   Genes: KLMA_20304

811. acetyl-CoA:glyoxylate C-acetyltransferase (thioester-hydrolysing, carboxymethyl-forming); (r_0129)
   acetyl-CoA + H2O + glyoxylate → H+ + coenzyme A + (S)-malate  (cytoplasm)
   Genes: KLMA_60243

812. (S)-malate:NAD+ oxidoreductase (r_0037_1_fwd)
   NAD + (S)-malate → H+ + oxaloacetate + NADH  (cytoplasm)
   Genes: KLMA_60167

813. ATP:oxaloacetate carboxy-lyase (transphosphorylating;phosphoenolpyruvate-forming) (r_0005)
   ATP + oxaloacetate → carbon dioxide + ADP + phosphoenolpyruvate  (cytoplasm)
   Genes: KLMA_30719

814. ATP:pyruvate 2-O-phosphotransferase (r_0003)
   H+ + ADP + phosphoenolpyruvate → pyruvate + ATP  (cytoplasm)
   Genes: KLMA_60219

815. pyruvate:thiamin diphosphate acetaldehydetransferase (decarboxylating) (r_0001_1)
   pyruvate + TDP → 2-(alpha-hydroxyethyl)thiamine diphosphate + carbon dioxide + H+  (cytoplasm)
   Genes: KLMA_30105